Vitamin B6 metabolism in Bacillus cereus Rock1 15
Subsystem of AGORA2 Bacillus cereus Rock1 15, a genome-scale metabolic model of Bacillus cereus Rock1 15, version 2.01. It holds 7 reactions and 8 genes.

reaction | equation | compartment | EC | gene rule | PMID
PERD: Erythronate 4-phosphate (4per) dehydrogenase | 4-Phospho-D-erythronate + NAD+ <=> H+ + NADH + 2-Oxo-3-hydroxy-4-phosphobutanoate | cytosol | 1.1.1.290 | 526982.3.4369_4.peg | -
OHPBAT: O-Phospho-4-hydroxy-L-threonine:2-oxoglutarate aminotransferase | L-glutamate + 2-Oxo-3-hydroxy-4-phosphobutanoate <=> 2-Oxoglutarate + O-Phospho-4-hydroxy-L-threonine | cytosol | 2.6.1.52 | 526982.3.4370.peg | -
4HTHRS: 4-Hydroxy-L-threonine synthase | H2O + O-Phospho-4-hydroxy-L-threonine => 4-Hydroxy-L-threonine + phosphate | cytosol | 4.2.3.1 | WP_000276434.1 or BCERE0018_RS08980 | -
PLPS: Pyridoxine biosynthesis glutamine amidotransferase | Glyceraldehyde 3-phosphate + L-glutamine + D-ribulose 5-phosphate(2-) => L-glutamate + 3 H2O + H+ + phosphate + Pyridoxal 5-phosphate | cytosol | 2.4.2.- | BCERE0018_RS00070 or BCERE0018_RS00075 | -
PYDAMK: Pyridoxamine Kinase | ATP + Pyridoxamine => ADP + H+ + Pyridoxamine 5-phosphate | cytosol | 2.7.1.35 | BCERE0018_RS08985 or WP_000612684.1 | -
PYDXK: Pyridoxal Kinase | ATP + Pyridoxal => ADP + H+ + Pyridoxal 5-phosphate | cytosol | 2.7.1.35 | WP_000612684.1 or BCERE0018_RS08985 | -
PYDXNK: Pyridoxine Kinase | ATP + Pyridoxine => ADP + H+ + Pyridoxine 5-phosphate | cytosol | 2.7.1.35 | WP_000612684.1 or BCERE0018_RS08985 | -